Starch and sucrose metabolism in Anaerotruncus sp. G3(2012)
Subsystem of Anaerotruncus_sp__G3(2012)_SEED_model (LuisSoares/MMinte), a genome-scale metabolic model of Anaerotruncus sp. G3(2012). It holds 7 reactions and 11 genes.
The model file names no subsystems; reactions are grouped by the subsystem or pathway that their identifiers have in BiGG, VMH, KEGG or MetaCyc, so a group may be only a fragment of its pathway.

- ATP + Glucose-1-phosphate <-> PPi + ADPglucose in the cytosol_0. ATP alpha D glucose 1 phosphate adenylyltransferase (EC 2.7.7.27), encoded by (RefSeq.1235835.3.ASTA01000004.CDS.15622.16836.fwd or fig|1235835.3.peg.172) and fig|1235835.3.peg.173.
- H+ + Glucose-1-phosphate + 1,3-Bisphospho-D-glycerate <-> 3-Phosphoglycerate + alpha-D-glucose-1,6-biphosphate in the cytosol_0. 3 phospho D glyceroyl phosphate alpha D glucose 1 phosphate 6 phosphotransferase (EC 2.7.1.106), encoded by fig|1235835.3.peg.1953 or RefSeq.1235835.3.ASTA01000038.CDS.25242.26315.fwd or fig|1235835.3.peg.626 or RefSeq.1235835.3.ASTA01000014.CDS.133779.134765.fwd.
- Maltose + Amylotriose <-> D-Glucose + Maltotetraose in the cytosol_0. Amylomaltase (maltotriose) (EC 2.4.1.25, 2.4.1.8, 3.2.1.20), encoded by fig|1235835.3.peg.2566.
- Maltose + Maltotetraose <-> D-Glucose + Maltopentaose in the cytosol_0. Amylomaltase (maltotetraose) (EC 2.4.1.25, 2.4.1.8, 3.2.1.20), encoded by fig|1235835.3.peg.2566.
- Maltose + Maltopentaose <-> D-Glucose + Maltohexaose in the cytosol_0. Amylomaltase (maltopentaose) (EC 2.4.1.25, 2.4.1.8, 3.2.1.20), encoded by fig|1235835.3.peg.2566.
- H2O + TRHL <-> 2 D-Glucose in the cytosol_0. alpha,alpha-Trehalose glucohydrolase (EC 3.2.1.28), encoded by fig|1235835.3.peg.741.
- CTP + Glucose-1-phosphate <-> PPi + CDP-glucose in the cytosol_0. CTP alpha D glucose 1 phosphate cytidylyltransferase (EC 2.7.7.33), encoded by fig|1235835.3.peg.278 or RefSeq.1235835.3.ASTA01000006.CDS.43835.44614.rev.